Reactions with no subsystem in Firmicutes bacterium CAG:227 (metagenomic species pangenome msp_0163) (part 1 of 3)
Subsystem of Gut microbiome atlas model msp_0163, a genome-scale metabolic model of Firmicutes bacterium CAG:227 (metagenomic species pangenome msp_0163). It holds 500 reactions.

reaction | equation | compartment | EC | gene rule | PMID
rxn00031: Raffinose:raffinose alpha-D-galactosyltransferase | 2 Melitose ⇌ Sucrose + 1F-alpha-D-Galactosylraffinose | cytosol | 2.4.1.166 | - | -
rxn00067: CoA:NAD+ oxidoreductase | NADH + H+ + CoA-disulfide → NAD + 2 CoA | cytosol | 1.8.1.14 | - | -
rxn00106: Triphosphate phosphohydrolase | Phosphate + PPi → H2O + Triphosphate | cytosol | 3.6.1.25, 3.6.1.1 | - | -
rxn00104: ATP:polyphosphate phosphotransferase | ADP + H+ + Triphosphate → ATP + PPi | cytosol | 2.7.4.1 | - | -
rxn10052: adenylate kinase (Inorganic triphosphate) | AMP + H+ + Triphosphate ⇌ ADP + PPi | cytosol | 2.7.4.3 | - | -
rxn00137: Adenosine 3',5'-bisphosphate 3'(2')-phosphohydrolase | H2O + Adenosine 3-5-bisphosphate → Phosphate + AMP + H+ | cytosol | 3.1.3.7 | - | -
rxn00547: ATP:D-fructose 6-phosphotransferase | ATP + D-Fructose → ADP + D-fructose-6-phosphate | cytosol | 2.7.1.1, 2.7.1.4 | - | -
rxn00551: Pyrophosphate:D-fructose-6-phosphate 1-phosphotransferase | PPi + D-fructose-6-phosphate → Phosphate + H+ + D-fructose-1,6-bisphosphate | cytosol | 2.7.1.90 | - | -
rxn00554: CTP:D-fructose-6-phosphate 1-phosphotransferase | CTP + D-fructose-6-phosphate → CDP + D-fructose-1,6-bisphosphate | cytosol | 2.7.1.11 | - | -
rxn00411: CTP:pyruvate O2-phosphotransferase | Phosphoenolpyruvate + CDP → Pyruvate + CTP | cytosol | 2.7.1.40 | - | -
rxn02185: 2-Acetolactate pyruvate-lyase (carboxylating) | TPP + ALCTT ⇌ Pyruvate + 2-Hydroxyethyl-ThPP | cytosol | 2.2.1.6 | - | -
rxn02650: (2S)-2-{[1-(R)-carboxyethyl]amino}pentanoate dehydrogenase (NAD+, | NADH + Pyruvate + H+ + L-Norvaline → H2O + NAD + (2S)-2-{[1-(R)-Carboxyethyl]amino}pentanoate | cytosol | 1.5.1.28 | - | -
rxn05938 | CoA + Pyruvate + Oxidizedferredoxin → CO2 + Acetyl-CoA + H+ + Reducedferredoxin | cytosol | 1.2.7.1 | - | -
rxn00972: Acetyl-CoA:citrate CoA-transferase | Acetyl-CoA + Citrate ⇌ Acetate + (3S)-Citryl-CoA | cytosol | 2.8.3.10 | - | -
rxn05833: Acyl-CoA:acetate CoA-transferase | Acetate + Acyl-CoA ⇌ Acetyl-CoA + Alkanate | cytosol | 2.8.3.8 | - | -
rxn01133: Acetyl-CoA:maltose O-acetyltransferase | Acetyl-CoA + Maltose → CoA + Acetyl-maltose | cytosol | 2.3.1.79 | - | -
rxn01379: Acetyl-CoA:kanamycin-B N6'-acetyltransferase | Acetyl-CoA + Bekanamycin → CoA + H+ + N6'-Acetylkanamycin-B | cytosol | 2.3.1.82 | - | -
rxn02199: Acetyl-CoA:chloramphenicol O3-acetyltransferase | Acetyl-CoA + Chloramphenicol → CoA + Chloramphenicol 3-acetate | cytosol | 2.3.1.28 | - | -
rxn06190: Acyl-CoA:beta-D-galactoside 6-acetyltransferase | Acetyl-CoA + beta-D-Galactoside → CoA + 6-Acetyl-beta-D-galactoside | cytosol | 2.3.1.18 | - | -
rxn06673: Acetyl-CoA:carbon-dioxide ligase (ADP-forming) | Acetyl-CoA + Carboxybiotin-carboxyl-carrier protein → Malonyl-CoA + Holo-[carboxylase] | cytosol | 6.4.1.2 | - | -
Biomass_Bacteria | 54.613 H2O + 59.98 ATP + 0.001787 NAD + 4.5e-05 NADH + 0.000335 NADPH + 0.000112 NADP + 0.000168 CoA + 0.01128 NH3 + 0.000223 FAD + 0.000223 Pyridoxal phosphate + 0.000223 S-Adenosyl-L-methionine + 0.000279 Acetyl-CoA + 0.2557 L-Glutamate + 0.000223 Heme + 0.003008 Mn2+ + 0.5953 Glycine + 0.003008 Zn2+ + 0.4991 L-Alanine + 0.2091 GTP + 0.3334 L-Lysine + 0.2342 L-Aspartate + 0.000223 GSH + 0.00376 Sulfate + 0.2874 L-Arginine + 0.1298 CTP + 0.2557 L-Glutamine + 0.2097 L-Serine + 0.000223 TPP + 0.003008 Cu2+ + 0.1493 L-Methionine + 0.1401 UTP + 0.004512 Ca2+ + 0.05523 L-Tryptophan + 0.18 L-Phenylalanine + 0.134 L-Tyrosine + 3.1e-05 Malonyl-CoA + 9.8e-05 Succinyl-CoA + 0.08899 L-Cysteine + 0.000223 Tetrahydrofolate + 0.004512 Cl- + 0.4378 L-Leucine + 0.02481 dATP + 0.03327 Putrescine + 0.0921 L-Histidine + 0.000223 5-10-Methylenetetrahydrofolate + 0.2148 L-Proline + 0.2342 L-Asparagine + 0.003008 Co2+ + 0.4119 L-Valine + 0.2465 L-Threonine + 0.000223 10-Formyltetrahydrofolate + 0.000223 Chorismate + 0.000223 Riboflavin + 0.02561 dGTP + 0.007519 Mg + 0.006744 Spermidine + 0.2823 L-Isoleucine + 0.000223 5-Methyltetrahydrofolate + 0.02561 dCTP + 0.02481 TTP + 0.000223 Siroheme + 5.5e-05 Bactoprenyl diphosphate + 0.006767 Fe2+ + 0.006767 fe3 + 0.001345 two linked disacharide tripeptide murein units (uncrosslinked, middle of chain) + 0.000605 two disacharide linked murein units, tripeptide crosslinked tetrapeptide (A2pm->D-ala) (middle of chain) + 0.005381 two linked disacharide tetrapeptide murein units (uncrosslinked, middle of chain) + 0.005448 two disacharide linked murein units, tetrapeptide corsslinked tetrapeptide (A2pm->D-ala) (middle of chain) + 0.000673 three disacharide linked murein units (tetrapeptide crosslinked tetrapeptide (A2pm->D-ala) & tetrapeptide corsslinked tetrapeptide (A2pm->D-ala)) (middle of chain) → 59.81 ADP + 58.8062 Phosphate + 0.7498 PPi + 59.81 H+ + Biomass | cytosol | - | - | -
rxn06672: biotin-carboxyl-carrier-protein:carbon-dioxide ligase (ADP-forming) | ATP + H2CO3 + Holo-[carboxylase] ⇌ ADP + Phosphate + H+ + Carboxybiotin-carboxyl-carrier protein | cytosol | 6.3.4.14 | - | -
rxn08607: D-glucose O-acetyltransferase | Acetyl-CoA + D-Glucose → CoA + 6-Acetyl-D-glucose | cytosol | 2.3.1.79 | - | -
rxn08733: Acetyl-CoA:hexanoate-CoA transferase | Acetyl-CoA + Hexanoate ⇌ Acetate + Hexanoyl-CoA | cytosol | 2.8.3.8 | - | -
rxn06694: Acetate:citrate-(pro-3S)-lyase(thiol-form) ligase (AMP-forming) | ATP + Acetate + H+ + Citrate (pro-3S)-lyase (thiol form) ⇌ PPi + AMP + Citrate (pro-3S)-lyase (acetyl form) | cytosol | 6.2.1.22 | - | -
rxn09265: Spermidine acetyltransferase (N8) | Acetyl-CoA + Spermidine → CoA + H+ + N8-Acetylspermidine | cytosol | 2.3.1.57 | - | -
rxn09949: Spermidine acetyltransferase (spermine) | 2 Acetyl-CoA + Spermine → 2 CoA + 2 H+ + N1,N12-Diacetylspermine | cytosol | 2.3.1.57 | - | -
rxn10434: alpha-ketoglutarate:CoA ligase | Acetyl-CoA + 2-Oxoglutarate → CoA + H+ + trans-homoaconitate | cytosol | 4.1.3.- | - | -
rxn14279: acetyl-CoA:phosphinothricin N-acetyltransferase | Acetyl-CoA + Phosphinothricin ⇌ CoA + N-Acetylphinothricin | cytosol | 2.3.1.183 | - | -
rxn05760: L-Glutamate:ferredoxin oxidoreductase (transaminating) | 2 L-Glutamate + Oxidizedferredoxin ⇌ 2-Oxoglutarate + L-Glutamine + 2 H+ + Reducedferredoxin | cytosol | 1.4.7.1 | - | -
rxn02339: 4-Hydroxy-L-glutamate:2-oxoglutarate aminotransferase | 2-Oxoglutarate + 4-Hydroxy-L-glutamate ⇌ L-Glutamate + 4-Hydroxy-2-oxoglutarate | cytosol | 2.6.1.23, 2.6.1.1 | - | -
rxn01210: 10-Formyltetrahydrofolate:L-glutamate ligase (ADP-forming) | ATP + L-Glutamate + 10-Formyltetrahydrofolate → ADP + Phosphate + H+ + 10-Formyl-THF-L-glutamate | cytosol | 6.3.2.12, 6.3.2.17 | - | -
rxn06882: 10-Formyltetrahydrofolyl L-glutamate:L-glutamate gamma-ligase | ATP + L-Glutamate + 10-Formyl-THF-L-glutamate → ADP + Phosphate + H+ + 10-Formyl-THF-polyglutamate | cytosol | 6.3.2.17 | - | -
rxn02792: (5-Glutamyl)-peptide:amino-acid 5-glutamyltransferase | L-Glutamate + H+ + L-3-Cyanoalanine → H2O + CO2 + gamma-Glutamyl-3-aminopropiononitrile | cytosol | 2.3.2.2 | - | -
rxn06528: (5-Glutamyl)-peptide:amino-acid 5-glutamyltransferase | H2O + R-S-Glutathione ⇌ L-Glutamate + R-S-Alanylglycine | cytosol | 2.3.2.2 | - | -
rxn05794: Oxalosuccinate:NADP+ oxidoreductase (decarboxylating) | NADPH + CO2 + 2-Oxoglutarate → NADP + 2 H+ + Oxalosuccinate | cytosol | 1.1.1.42 | - | -
rxn05939: 2-oxoglutarate synthase (rev) | CO2 + H+ + Succinyl-CoA + Reducedferredoxin ⇌ CoA + 2-Oxoglutarate + Oxidizedferredoxin | cytosol | 1.2.7.3 | - | -
rxn11732 | NADH + 2-Oxoglutarate + H+ → NAD + 2-Hydroxyglutarate | cytosol | 1.1.1.95 | - | -
rxn05759: Reduced ferredoxin:H+ oxidoreductase | 2 Oxidizedferredoxin + H2 → 2 H+ + 2 Reducedferredoxin | cytosol | 1.12.7.2 | - | -
rxn05937: Ferredoxin:NADP+ oxidoreductase | NADP + H+ + Reducedferredoxin ⇌ NADPH + Oxidizedferredoxin | cytosol | 1.18.1.2 | - | -
rxn05940: 2-oxobutanoate:ferredoxin 2-oxidoreductase (CoA-propionylating) | CoA + 2-Oxobutyrate + Oxidizedferredoxin ⇌ CO2 + H+ + Propionyl-CoA + Reducedferredoxin | cytosol | 1.2.7.1, 1.2.7.2 | - | -
rxn06990: Ferredoxin:NAD oxidoreductase | NADH + Oxidizedferredoxin → NAD + H+ + Reducedferredoxin | cytosol | 1.18.1.3 | - | -
rxn06200: Phosphoenolpyruvate:protein-L-histidine N-pros-phosphotransferase | Pyruvate + H+ + Protein N-pros-phosphohistidine → Phosphoenolpyruvate + Protein histidine | cytosol | 2.7.3.9 | - | -
rxn00460: UTP:pyruvate O2-phosphotransferase | UDP + Phosphoenolpyruvate → Pyruvate + UTP | cytosol | 2.7.1.40 | - | -
rxn10951: PDH2 | CoA + Pyruvate + FMN + H+ → CO2 + Acetyl-CoA + FMNH2 | cytosol | 1.2.7.1 | - | -
rxn11007: TMDSf | 5-10-Methylenetetrahydrofolate + dUMP + FMNH2 ⇌ FMN + Tetrahydrofolate + dTMP | cytosol | 2.1.1.45 | - | -
rxn00685: 5,6,7,8-Tetrahydrofolate:NAD+ oxidoreductase | NAD + Tetrahydrofolate → NADH + 3 H+ + Folate | cytosol | 1.5.1.3 | - | -
rxn00687: 5,6,7,8-Tetrahydrofolate:NADP+ oxidoreductase | NADP + Tetrahydrofolate → NADPH + 3 H+ + Folate | cytosol | 1.5.1.3 | - | -
rxn13147: Hypothetical enzyme | H2O + Pyruvate + Glyceraldehyde3-phosphate → Phosphate + CO2 + 1-Deoxy-D-xylulose | cytosol | - | - | -
rxn10816: thiazole synthesis from xylulose | L-Tyrosine + L-Cysteine + 1-Deoxy-D-xylulose → H2O + CO2 + NH3 + Pyruvate + 2 H+ + 4-Methyl-5--2-hydroxyethyl-thiazole + 4-Hydroxy-benzylalcohol | cytosol | - | - | -
rxn90004 | Pyruvate + dCTP ⇌ Phosphoenolpyruvate + dCDP | cytosol | 2.7.1.40 | - | -
rxn00517: ITP:pyruvate O2-phosphotransferase | Phosphoenolpyruvate + IDP → Pyruvate + ITP | cytosol | 2.7.1.40 | - | -
rxn90005 | Pyruvate + TTP ⇌ Phosphoenolpyruvate + dTDP | cytosol | 2.7.1.40 | - | -
rxn00557: ITP:D-fructose-6-phosphate 1-phosphotransferase | ITP + D-fructose-6-phosphate → IDP + D-fructose-1,6-bisphosphate | cytosol | 2.7.1.11 | - | -
rxn08067: adentylate kinase (ITP) | AMP + ITP ⇌ ADP + IDP | cytosol | 2.7.4.3 | - | -
rxn01348: ITP:Sedoheptulose 7-phosphate 1-phosphotransferase | ITP + Sedoheptulose7-phosphate → IDP + Sedoheptulose 1,7-bisphosphate | cytosol | 2.7.1.11 | - | -
rxn12239: 4-hydroxy-benzyl-alcohol dehydrogenase | NAD + 4-Hydroxy-benzylalcohol ⇌ NADH + H+ + p-Hydroxybenzaldehyde | cytosol | - | - | -
rxn00556: UTP:D-fructose-6-phosphate 1-phosphotransferase | UTP + D-fructose-6-phosphate → UDP + D-fructose-1,6-bisphosphate | cytosol | 2.7.1.11 | - | -
rxn01347: UTP:Sedoheptulose 7-phosphate 1-phosphotransferase | UTP + Sedoheptulose7-phosphate → UDP + Sedoheptulose 1,7-bisphosphate | cytosol | 2.7.1.11 | - | -
rxn09486: UDP-N-acetylglucosamine diphosphorylase | UTP + N-Acetyl-D-glucosamine1-phosphate ⇌ PPi + UDP-N-acetyl-D-galactosamine | cytosol | 2.7.7.23 | - | -
rxn09340: UDP-N-acetyl-D-galactosamine pyrophosphohydrolase (periplasm) | H2O + UDP-N-acetyl-D-galactosamine → UMP + N-Acetyl-D-galactosamine 1-phosphate | cytosol | 3.6.1.45 | - | -
rxn03902: UDPMurAc(oyl-L-Ala-D-gamma-Glu-L-Lys-D-Ala-D-Ala):undecaprenyl- | Undecaprenylphosphate + UDP-N-acetylmuramoyl-L-alanyl-D-glutamyl-L-lysyl-D-alanyl-D-alanine ⇌ UMP + N-acetylmuramoyl-L-alanyl-D-glutamyl-L-lysyl-D-alanyl-D-alanine-diphosphoundecaprenol | cytosol | 2.7.8.13 | - | -
rxn03405: UDP-N-acetylglucosamine-N-acetylmuramyl-(pentapeptide)pyrophosphoryl-undecaprenol N-acetylglucosamine transferase | UDP-N-acetylglucosamine + N-acetylmuramoyl-L-alanyl-D-glutamyl-L-lysyl-D-alanyl-D-alanine-diphosphoundecaprenol ⇌ UDP + Undecaprenyl-diphospho-N-acetylmuramoyl-(N-acetylglucosamine)-L-alanyl-D-glutamyl-L-lysyl-D-alanyl-D-alanine | cytosol | 2.4.1.227 | - | -
rxn03406: Undecaprenyl-diphospho-N-acetylmuramoyl-(N-acetylglucosamine)- | ATP + NH3 + Undecaprenyl-diphospho-N-acetylmuramoyl-(N-acetylglucosamine)-L-alanyl-D-glutamyl-L-lysyl-D-alanyl-D-alanine → ADP + Phosphate + H+ + Undecaprenyl-diphospho-N-acetylmuramoyl-(N-acetylglucosamine)-L-alanyl-D-glutaminyl-L-lysyl-D-alanyl-D-alanine | cytosol | 6.3.1.2 | - | -
rxn08035: N-acetyl-D-galactosamine 1-phosphatase (periplasm) | H2O + N-Acetyl-D-galactosamine 1-phosphate → Phosphate + H+ + N-Acetyl-D-chondrosamine | cytosol | 3.1.3.10 | - | -
rxn09614: mevalonate kinase (utp) | UTP + Mevalonic acid → UDP + 5-phosphomevalonate | cytosol | 2.7.1.36 | - | -
rxn03194: (S)-2-Aceto-2-hydroxybutanoate pyruvate-lyase (carboxylating) | 2-Oxobutyrate + 2-Hydroxyethyl-ThPP → TPP + 2-Aceto-2-hydroxybutanoate | cytosol | 2.2.1.6 | - | -
rxn04676: D-xylulose-5-phosphate:thiamin diphosphate | TPP + D-Xylulose5-phosphate ⇌ Glyceraldehyde3-phosphate + 2-(1,2-Dihydroxyethyl)-TPP | cytosol | 2.2.1.1, 2.2.1.3 | - | -
rxn04678: D-Sedoheptulose-7-phosphate:thiamin diphosphate | TPP + Sedoheptulose7-phosphate ⇌ ribose-5-phosphate + 2-(1,2-Dihydroxyethyl)-TPP | cytosol | 2.2.1.1 | - | -
rxn09632: thiamin diphosphatase, extracellular | 2 H2O + TPP → 2 Phosphate + 2 H+ + Thiamin | cytosol | 3.1.3.2 | - | -
rxn01346: CTP:Sedoheptulose 7-phosphate 1-phosphotransferase | CTP + Sedoheptulose7-phosphate → CDP + Sedoheptulose 1,7-bisphosphate | cytosol | 2.7.1.11 | - | -
rxn01892: CTP:N-acylneuraminate cytidylyltransferase | CTP + N-Acylneuraminate → PPi + CMP-N-acylneuraminate | cytosol | 2.7.7.43 | - | -
rxn08306: CDP-diacylglycerol synthetase (n-C12:0) | CTP + 1,2-didodecanoyl-sn-glycerol 3-phosphate ⇌ PPi + CDP-1,2-didodecanoylglycerol | cytosol | 2.7.7.41 | - | -
rxn09108: Phosphatidylglycerol synthase (n-C12:0) | Glycerol-3-phosphate + CDP-1,2-didodecanoylglycerol ⇌ CMP + Phosphatidylglycerophosphate didodecanoyl | cytosol | 2.7.8.5 | - | -
rxn09205: Phosphatidylserine syntase (n-C12:0) | L-Serine + CDP-1,2-didodecanoylglycerol → CMP + H+ + phosphatidylserine didodecanoyl | cytosol | 2.7.8.8 | - | -
rxn08307: CDP-diacylglycerol synthetase (n-C14:0) | CTP + 1,2-ditetradecanoyl-sn-glycerol 3-phosphate ⇌ PPi + CDP-1,2-ditetradecanoylglycerol | cytosol | 2.7.7.41 | - | -
rxn09109: Phosphatidylglycerol synthase (n-C14:0) | Glycerol-3-phosphate + CDP-1,2-ditetradecanoylglycerol ⇌ CMP + Phosphatidylglycerophosphate ditetradecanoyl | cytosol | 2.7.8.5 | - | -
rxn09206: Phosphatidylserine syntase (n-C14:0) | L-Serine + CDP-1,2-ditetradecanoylglycerol → CMP + H+ + phosphatidylserine ditetradecanoyl | cytosol | 2.7.8.8 | - | -
rxn08308: CDP-diacylglycerol synthetase (n-C14:1) | CTP + 1,2-ditetradec-7-enoyl-sn-glycerol 3-phosphate ⇌ PPi + CDP-1,2-ditetradec-7-enoylglycerol | cytosol | 2.7.7.41 | - | -
rxn09110: Phosphatidylglycerol synthase (n-C14:1) | Glycerol-3-phosphate + CDP-1,2-ditetradec-7-enoylglycerol ⇌ CMP + Phosphatidylglycerophosphate ditetradec-7-enoyl | cytosol | 2.7.8.5 | - | -
rxn09207: Phosphatidylserine syntase (n-C14:1) | L-Serine + CDP-1,2-ditetradec-7-enoylglycerol → CMP + H+ + phosphatidylserine ditetradec-7-enoyl | cytosol | 2.7.8.8 | - | -
rxn08309: CDP-diacylglycerol synthetase (n-C16:0) | CTP + 1,2-dihexadecanoyl-sn-glycerol 3-phosphate ⇌ PPi + CDP-1,2-dihexadecanoylglycerol | cytosol | 2.7.7.41 | - | -
rxn09111: Phosphatidylglycerol synthase (n-C16:0) | Glycerol-3-phosphate + CDP-1,2-dihexadecanoylglycerol → CMP + Phosphatidylglycerophosphate dihexadecanoyl | cytosol | 2.7.8.5 | - | -
rxn09208: Phosphatidylserine syntase (n-C16:0) | L-Serine + CDP-1,2-dihexadecanoylglycerol → CMP + H+ + phosphatidylserine dihexadecanoyl | cytosol | 2.7.8.8 | - | -
rxn08310: CDP-diacylglycerol synthetase (n-C16:1) | CTP + 1,2-dihexadec-9-enoyl-sn-glycerol 3-phosphate ⇌ PPi + CDP-1,2-dihexadec-9-enoylglycerol | cytosol | 2.7.7.41 | - | -
rxn09112: Phosphatidylglycerol synthase (n-C16:1) | Glycerol-3-phosphate + CDP-1,2-dihexadec-9-enoylglycerol ⇌ CMP + Phosphatidylglycerophosphate dihexadec-9-enoyl | cytosol | 2.7.8.5 | - | -
rxn09209: Phosphatidylserine syntase (n-C16:1) | L-Serine + CDP-1,2-dihexadec-9-enoylglycerol → CMP + H+ + phosphatidylserine dihexadec-9-enoyl | cytosol | 2.7.8.8 | - | -
rxn08311: CDP-diacylglycerol synthetase (n-C18:0) | CTP + 1,2-dioctadecanoyl-sn-glycerol 3-phosphate ⇌ PPi + CDP-1,2-dioctadecanoylglycerol | cytosol | 2.7.7.41 | - | -
rxn09113: Phosphatidylglycerol synthase (n-C18:0) | Glycerol-3-phosphate + CDP-1,2-dioctadecanoylglycerol ⇌ CMP + Phosphatidylglycerophosphate dioctadecanoyl | cytosol | 2.7.8.5 | - | -
rxn09210: Phosphatidylserine syntase (n-C18:0) | L-Serine + CDP-1,2-dioctadecanoylglycerol → CMP + H+ + phosphatidylserine dioctadecanoyl | cytosol | 2.7.8.8 | - | -
rxn08312: CDP-diacylglycerol synthetase (n-C18:1) | CTP + 1,2-dioctadec-11-enoyl-sn-glycerol 3-phosphate ⇌ PPi + CDP-1,2-dioctadec-11-enoylglycerol | cytosol | 2.7.7.41 | - | -
rxn09114: Phosphatidylglycerol synthase (n-C18:1) | Glycerol-3-phosphate + CDP-1,2-dioctadec-11-enoylglycerol ⇌ CMP + Phosphatidylglycerophosphate dioctadec-11-enoyl | cytosol | 2.7.8.5 | - | -
rxn09211: Phosphatidylserine syntase (n-C18:1) | L-Serine + CDP-1,2-dioctadec-11-enoylglycerol → CMP + H+ + phosphatidylserine dioctadec-11-enoyl | cytosol | 2.7.8.8 | - | -
rxn09237: ribonucleoside-triphosphate reductase (CTP) (flavodoxin) | CTP + flavodoxin (reduced) ⇌ H2O + dCTP + flavodoxin (oxidized) | cytosol | - | - | -
rxn08519: flavodoxin reductase (NADPH) | NADPH + H+ + flavodoxin (oxidized) ⇌ NADP + flavodoxin (reduced) | cytosol | 1.18.1.2 | - | -
rxn09235: ribonucleoside-triphosphate reductase (ATP) (flavodoxin) | ATP + flavodoxin (reduced) ⇌ H2O + dATP + flavodoxin (oxidized) | cytosol | - | - | -
rxn90003 | H+ + dATP + 3-Phosphoglycerate ⇌ dADP + 1,3-Bisphospho-D-glycerate | cytosol | 2.7.2.3 | - | -
rxn01103: 3-Phospho-D-glyceroyl phosphate phosphohydrolase | H2O + 1,3-Bisphospho-D-glycerate → Phosphate + 2 H+ + 3-Phosphoglycerate | cytosol | 3.6.1.7 | - | -
rxn90002 | H+ + 3-Phosphoglycerate + dGTP ⇌ 1,3-Bisphospho-D-glycerate + dGDP | cytosol | 2.7.2.3 | - | -
rxn09616: mevalonate kinase (ctp) | CTP + Mevalonic acid → CDP + 5-phosphomevalonate | cytosol | 2.7.1.36 | - | -
rxn10003: phosphopantothenate-cysteine ligase | CTP + L-Cysteine + 4-phosphopantothenate → Phosphate + H+ + CDP + (R)-4'-Phosphopantothenoyl-L-cysteine | cytosol | 6.3.2.5 | - | -
rxn10220: isoheptadecanoyl-phosphatidate cytidylyltransferase | CTP + 1,2-diisoheptadecanoyl-sn-glycerol 3-phosphate ⇌ PPi + CDP-1,2-diisoheptadecanoylglycerol | cytosol | 2.7.7.41 | - | -
rxn10226: isoheptadecanoyl-CDPdiacylglycerol-serine O-phosphatidyltransferase | L-Serine + CDP-1,2-diisoheptadecanoylglycerol → CMP + H+ + Diisoheptadecanoylphosphatidylserine | cytosol | 2.7.8.8 | - | -
rxn10259: isoheptadecanoyl-CDPdiacylglycerol:sn-glycerol-3-phosphate 3-phosphatidyltransferase | Glycerol-3-phosphate + CDP-1,2-diisoheptadecanoylglycerol → CMP + Diisoheptadecanoylphosphatidylglycerophosphate | cytosol | 2.7.8.5 | - | -
rxn10221: anteisoheptadecanoyl-phosphatidate cytidylyltransferase | CTP + 1,2-dianteisoheptadecanoyl-sn-glycerol 3-phosphate ⇌ PPi + CDP-1,2-dianteisoheptadecanoylglycerol | cytosol | 2.7.7.41 | - | -
rxn10227: anteisoheptadecanoyl-CDPdiacylglycerol-serine O-phosphatidyltransferase | L-Serine + CDP-1,2-dianteisoheptadecanoylglycerol → CMP + H+ + Dianteisoheptadecanoylphosphatidylserine | cytosol | 2.7.8.8 | - | -
rxn10260: anteisoheptadecanoyl-CDPdiacylglycerol:sn-glycerol-3-phosphate 3-phosphatidyltransferase | Glycerol-3-phosphate + CDP-1,2-dianteisoheptadecanoylglycerol → CMP + Dianteisoheptadecanoylphosphatidylglycerophosphate | cytosol | 2.7.8.5 | - | -
rxn10222: isotetradecanoyl-phosphatidate cytidylyltransferase | CTP + 1,2-diisotetradecanoyl-sn-glycerol 3-phosphate ⇌ PPi + CDP-1,2-diisotetradecanoylglycerol | cytosol | 2.7.7.41 | - | -
rxn10228: isotetradecanoyl-CDPdiacylglycerol-serine O-phosphatidyltransferase | L-Serine + CDP-1,2-diisotetradecanoylglycerol → CMP + H+ + Diisotetradecanoylphosphatidylserine | cytosol | 2.7.8.8 | - | -
rxn10261: isotetradecanoyl-CDPdiacylglycerol:sn-glycerol-3-phosphate 3-phosphatidyltransferase | Glycerol-3-phosphate + CDP-1,2-diisotetradecanoylglycerol → CMP + Diisotetradecanoylphosphatidylglycerophosphate | cytosol | 2.7.8.5 | - | -
rxn10223: isopentadecanoyl-phosphatidate cytidylyltransferase | CTP + 1,2-diisopentadecanoyl-sn-glycerol 3-phosphate ⇌ PPi + CDP-1,2-diisopentadecanoylglycerol | cytosol | 2.7.7.41 | - | -
rxn10229: isopentadecanoyl-CDPdiacylglycerol-serine O-phosphatidyltransferase | L-Serine + CDP-1,2-diisopentadecanoylglycerol → CMP + H+ + Diisopentadecanoylphosphatidylserine | cytosol | 2.7.8.8 | - | -
rxn10262: isopentadecanoyl-CDPdiacylglycerol:sn-glycerol-3-phosphate 3-phosphatidyltransferase | Glycerol-3-phosphate + CDP-1,2-diisopentadecanoylglycerol → CMP + Diisopentadecanoylphosphatidylglycerophosphate | cytosol | 2.7.8.5 | - | -
rxn10224: anteisopentadecanoyl-phosphatidate cytidylyltransferase | CTP + 1,2-dianteisopentadecanoyl-sn-glycerol 3-phosphate ⇌ PPi + CDP-1,2-dianteisopentadecanoylglycerol | cytosol | 2.7.7.41 | - | -
rxn10230: anteisopentadecanoyl-CDPdiacylglycerol-serine O-phosphatidyltransferase | L-Serine + CDP-1,2-dianteisopentadecanoylglycerol → CMP + H+ + Dianteisopentadecanoylphosphatidylserine | cytosol | 2.7.8.8 | - | -
rxn10263: anteisopentadecanoyl-CDPdiacylglycerol:sn-glycerol-3-phosphate 3-phosphatidyltransferase | Glycerol-3-phosphate + CDP-1,2-dianteisopentadecanoylglycerol → CMP + Dianteisopentadecanoylphosphatidylglycerophosphate | cytosol | 2.7.8.5 | - | -
rxn10225: isohexadecanoyl-phosphatidate cytidylyltransferase | CTP + 1,2-diisohexadecanoyl-sn-glycerol 3-phosphate ⇌ PPi + CDP-1,2-diisohexadecanoylglycerol | cytosol | 2.7.7.41 | - | -
rxn10231: isohexadecanoyl-CDPdiacylglycerol-serine O-phosphatidyltransferase | L-Serine + CDP-1,2-diisohexadecanoylglycerol → CMP + H+ + Diisohexadecanoylphosphatidylserine | cytosol | 2.7.8.8 | - | -
rxn10264: isohexadecanoyl-CDPdiacylglycerol:sn-glycerol-3-phosphate 3-phosphatidyltransferase | Glycerol-3-phosphate + CDP-1,2-diisohexadecanoylglycerol → CMP + Diisohexadecanoylphosphatidylglycerophosphate | cytosol | 2.7.8.5 | - | -
rxn00558: D-Glucose-6-phosphate ketol-isomerase | D-glucose-6-phosphate ⇌ D-fructose-6-phosphate | cytosol | 5.3.1.9 | - | -
rxn00559: D-Mannose-6-phosphate ketol-isomerase | D-mannose-6-phosphate ⇌ D-fructose-6-phosphate | cytosol | 5.3.1.8 | - | -
rxn00585: trans-1,2-dihydrobenzene-1,2-diol:NADP+ oxidoreductase | NADP + trans-1,2-Dihydrobenzene-1,2-diol → NADPH + H+ + Catechol | cytosol | 1.3.1.20 | - | -
rxn00622: Glycerophosphodiester glycerophosphohydrolase | H2O + Glycerophosphodiester → Alcohol + Glycerol-3-phosphate | cytosol | 3.1.4.46 | - | -
rxn12013: thiol-containing-reductant:hydroperoxide oxidoreductase | H2O + Alcohol + R-S-S-R → 2 RSH + ROOH | cytosol | 1.11.1.15 | - | -
rxn07199: thiol-containing-reductant:hydroperoxide oxidoreductase | 2 RSH + ROOH ⇌ H2O + ROH + R-S-S-R | cytosol | 1.11.1.15 | - | -
rxn05269: G3POA_BS | Glycerol-3-phosphate + 0.1 Palmitoyl-CoA + 0.03 strcoa + 0.03 Myristoyl-CoA + 0.07 fa11coa + 0.17 fa12coa + 0.01 fa1coa + 0.2 fa3coa + 0.34 fa4coa + 0.05 fa6coa ⇌ CoA + 0.01 1ag3p_BS | cytosol | 2.3.1.15 | - | -
rxn10410: glycerol-3-phosphate O-acyltransferase | Glycerol-3-phosphate + 0.1 Palmitoyl-CoA + 0.03 strcoa + 0.03 Myristoyl-CoA + 0.07 Iso-C17:0 CoA + 0.17 Anteiso-C17:0 CoA + 0.01 Iso-C14:0 CoA + 0.2 Iso-C15:0 CoA + 0.34 Anteiso-C15:0 CoA + 0.05 Iso-C16:0 CoA ⇌ CoA + 0.01 1ag3p_BS | cytosol | 2.3.1.15 | - | -
rxn08546: glycerol-3-phosphate acyltransferase (C12:0) | Glycerol-3-phosphate + Dodecanoyl-ACP → ACP + 1-dodecanoyl-sn-glycerol 3-phosphate | cytosol | 2.3.1.15 | - | -
rxn05457: tetradecanoyl-ACP:[acyl-carrier-protein] transferase | CoA + Myristoyl-ACP ⇌ Myristoyl-CoA + ACP | cytosol | 2.3.1.1 | - | -
rxn10203: myristoyl-glycerol-3-phosphate O-acyltransferase | Glycerol-3-phosphate + Myristoyl-CoA → CoA + 1-tetradecanoyl-sn-glycerol 3-phosphate | cytosol | 2.3.1.15 | - | -
rxn08084: 1-tetradecanoyl-sn-glycerol 3-phosphate O-acyltransferase (n-C14:0) | Myristoyl-ACP + 1-tetradecanoyl-sn-glycerol 3-phosphate → ACP + 1,2-ditetradecanoyl-sn-glycerol 3-phosphate | cytosol | 2.3.1.51 | - | -
rxn08085: 1-tetradec-7-enoyl-sn-glycerol 3-phosphate O-acyltransferase (n-C14:1) | Tetradecenoyl-ACP + 1-tetradec-7-enoyl-sn-glycerol 3-phosphate ⇌ ACP + 1,2-ditetradec-7-enoyl-sn-glycerol 3-phosphate | cytosol | 2.3.1.51 | - | -
rxn08089: 1-octadec-7-enoyl-sn-glycerol 3-phosphate O-acyltransferase (n-C18:1) | Octadecenoyl-ACP + 1-octadec-11-enoyl-sn-glycerol 3-phosphate ⇌ ACP + 1,2-dioctadec-11-enoyl-sn-glycerol 3-phosphate | cytosol | 2.3.1.51 | - | -
rxn08548: glycerol-3-phosphate acyltransferase (C14:1) | Glycerol-3-phosphate + Tetradecenoyl-ACP ⇌ ACP + 1-tetradec-7-enoyl-sn-glycerol 3-phosphate | cytosol | 2.3.1.15 | - | -
rxn08552: glycerol-3-phosphate acyltransferase (C18:1) | Glycerol-3-phosphate + Octadecenoyl-ACP ⇌ ACP + 1-octadec-11-enoyl-sn-glycerol 3-phosphate | cytosol | 2.3.1.15 | - | -
rxn08802: Lysophospholipase L1 (2-acylglycerophosphotidate, n-C18:1) (periplasm) | H2O + 1-octadec-11-enoyl-sn-glycerol 3-phosphate → H+ + Glycerol-3-phosphate + octadecenoate | cytosol | 3.1.1.5 | - | -
rxn08547: glycerol-3-phosphate acyltransferase (C14:0) | Glycerol-3-phosphate + Myristoyl-ACP → ACP + 1-tetradecanoyl-sn-glycerol 3-phosphate | cytosol | 2.3.1.15 | - | -
rxn08797: Lysophospholipase L1 (2-acylglycerophosphotidate, n-C14:0) (periplasm) | H2O + 1-tetradecanoyl-sn-glycerol 3-phosphate → H+ + Glycerol-3-phosphate + Myristic acid | cytosol | 3.1.1.5 | - | -
rxn08549: glycerol-3-phosphate acyltransferase (C16:0) | Glycerol-3-phosphate + Palmitoyl-ACP → ACP + 1-hexadecanoyl-sn-glycerol 3-phosphate | cytosol | 2.3.1.15 | - | -
rxn08086: 1-hexadecanoyl-sn-glycerol 3-phosphate O-acyltransferase (n-C16:0) | Palmitoyl-ACP + 1-hexadecanoyl-sn-glycerol 3-phosphate → ACP + 1,2-dihexadecanoyl-sn-glycerol 3-phosphate | cytosol | 2.3.1.51 | - | -
rxn08799: Lysophospholipase L1 (2-acylglycerophosphotidate, n-C16:0) (periplasm) | H2O + 1-hexadecanoyl-sn-glycerol 3-phosphate → H+ + Glycerol-3-phosphate + Palmitate | cytosol | 3.1.1.5 | - | -
rxn08550: glycerol-3-phosphate acyltransferase (C16:1) | Glycerol-3-phosphate + Hexadecenoyl-ACP → ACP + 1-hexadec-9-enoyl-sn-glycerol 3-phosphate | cytosol | 2.3.1.15 | - | -
rxn08087: 1-hexadec-7-enoyl-sn-glycerol 3-phosphate O-acyltransferase (n-C16:1) | Hexadecenoyl-ACP + 1-hexadec-9-enoyl-sn-glycerol 3-phosphate → ACP + 1,2-dihexadec-9-enoyl-sn-glycerol 3-phosphate | cytosol | 2.3.1.51 | - | -
rxn08800: Lysophospholipase L1 (2-acylglycerophosphotidate, n-C16:1) (periplasm) | H2O + 1-hexadec-9-enoyl-sn-glycerol 3-phosphate → H+ + Glycerol-3-phosphate + hexadecenoate | cytosol | 3.1.1.5 | - | -
rxn08551: glycerol-3-phosphate acyltransferase (C18:0) | Glycerol-3-phosphate + Octadecanoyl-ACP → ACP + 1-octadecanoyl-sn-glycerol 3-phosphate | cytosol | 2.3.1.15 | - | -
rxn08088: 1-octadecanoyl-sn-glycerol 3-phosphate O-acyltransferase (n-C18:0) | Octadecanoyl-ACP + 1-octadecanoyl-sn-glycerol 3-phosphate → ACP + 1,2-dioctadecanoyl-sn-glycerol 3-phosphate | cytosol | 2.3.1.51 | - | -
rxn08801: Lysophospholipase L1 (2-acylglycerophosphotidate, n-C18:0) (periplasm) | H2O + 1-octadecanoyl-sn-glycerol 3-phosphate → H+ + Glycerol-3-phosphate + ocdca | cytosol | 3.1.1.5 | - | -
rxn10202: palmitoyl-glycerol-3-phosphate O-acyltransferase | Glycerol-3-phosphate + Palmitoyl-CoA → CoA + 1-hexadecanoyl-sn-glycerol 3-phosphate | cytosol | 2.3.1.15 | - | -
rxn10211: palmitoyl-1-acylglycerol-3-phosphate O-acyltransferase | Palmitoyl-CoA + 1-hexadecanoyl-sn-glycerol 3-phosphate → CoA + 1,2-dihexadecanoyl-sn-glycerol 3-phosphate | cytosol | 2.3.1.51 | - | -
rxn10205: isoheptadecanoyl-glycerol-3-phosphate O-acyltransferase | Glycerol-3-phosphate + fa11coa → CoA + 1-isoheptadecanoyl-sn-glycerol 3-phosphate | cytosol | 2.3.1.15 | - | -
rxn10214: isoheptadecanoyl-1-acylglycerol-3-phosphate O-acyltransferase | fa11coa + 1-isoheptadecanoyl-sn-glycerol 3-phosphate → CoA + 1,2-diisoheptadecanoyl-sn-glycerol 3-phosphate | cytosol | 2.3.1.51 | - | -
rxn10206: anteisoheptadecanoyl-glycerol-3-phosphate O-acyltransferase | Glycerol-3-phosphate + fa12coa → CoA + 1-anteisoheptadecanoyl-sn-glycerol 3-phosphate | cytosol | 2.3.1.15 | - | -
rxn10215: anteisoheptadecanoyl-1-acylglycerol-3-phosphate O-acyltransferase | fa12coa + 1-anteisoheptadecanoyl-sn-glycerol 3-phosphate → CoA + 1,2-dianteisoheptadecanoyl-sn-glycerol 3-phosphate | cytosol | 2.3.1.51 | - | -
rxn10207: isotetradecanoyl-glycerol-3-phosphate O-acyltransferase | Glycerol-3-phosphate + fa1coa → CoA + 1-isotetradecanoyl-sn-glycerol 3-phosphate | cytosol | 2.3.1.15 | - | -
rxn10216: isotetradecanoyl-1-acylglycerol-3-phosphate O-acyltransferase | fa1coa + 1-isotetradecanoyl-sn-glycerol 3-phosphate → CoA + 1,2-diisotetradecanoyl-sn-glycerol 3-phosphate | cytosol | 2.3.1.51 | - | -
rxn10208: isopentadecanoyl-glycerol-3-phosphate O-acyltransferase | Glycerol-3-phosphate + fa3coa → CoA + 1-isopentadecanoyl-sn-glycerol 3-phosphate | cytosol | 2.3.1.15 | - | -
rxn10217: isopentadecanoyl-1-acylglycerol-3-phosphate O-acyltransferase | fa3coa + 1-isopentadecanoyl-sn-glycerol 3-phosphate → CoA + 1,2-diisopentadecanoyl-sn-glycerol 3-phosphate | cytosol | 2.3.1.51 | - | -
rxn10209: anteisopentadecanoyl-glycerol-3-phosphate O-acyltransferase | Glycerol-3-phosphate + fa4coa → CoA + 1-anteisopentadecanoyl-sn-glycerol 3-phosphate | cytosol | 2.3.1.15 | - | -